# De Novo Triacylglycerol Biosynthesis TG(20:3(8Z,11Z,14Z)/22:4(7Z,10Z,13Z,16Z)/20:3(8Z,11Z,14Z)) (SMP0160718)

Organism: Bos taurus
Category: Metabolite Pathway / Metabolic
Propagated by homology from SMP0035199

## Description
A triglyceride (TG, triacylglycerol, TAG, or triacylglyceride) is an ester derived from glycerol and three fatty acids. Triglycerides are the main constituents of body fat in humans and other animals, as well as vegetable fat. They are also present in the blood to enable the bidirectional transference of adipose fat and blood glucose from the liver, and are a major component of human skin oils. (Wikipedia) De novo biosynthesis of triglycerides is also known as the phosphatidic acid pathway, and it is mainly associated with the liver and adipose tissue. All membrane-localized enzymes are coloured dark green in the image. First, dihydroxyacetone phosphate (or glycerone phosphate) from glycolysis is used by the cytosolic enzyme glycerol-3-phosphate dehydrogenase [NAD(+)] to synthesize sn-glycerol 3-phosphate. Second, the mitochondrial outer membrane enzyme glycerol-3-phosphate acyltransferase esterifies an acyl-group to the sn-1 position of sn-glycerol 3-phosphate to form 1-acyl-sn-glycerol 3-phosphate (lysophosphatidic acid or LPA). The next three steps are localized to the endoplasmic reticulum membrane. The enzyme 1-acyl-sn-glycerol-3-phosphate acyltransferase converts LPA into phosphatidic acid (1,2-diacyl-sn-glycerol 3-phosphate) by esterifying an acyl-group to the sn-2 position of the glycerol backbone. Next, magnesium-dependent phosphatidate phosphatase catalyzes the conversion of phosphatidic acid into diacylglycerol. Last, the enzyme diacylglycerol O-acyltransferase synthesizes triacylglycerol from diacylglycerol and a fatty acyl-CoA.

## Proteins
Glycerol-3-phosphate dehydrogenase [NAD(+)], cytoplasmic (GPD1, Q5EA88)

## Metabolites
Adrenoyl-CoA; Coenzyme A; DG(20:3(8Z,11Z,14Z)/22:4(7Z,10Z,13Z,16Z)/0:0); Dihomo-γ-Linolenoyl-CoA; Dihydroxyacetone phosphate; Glycerol 3-phosphate; Hydrogen Ion; LysoPA(20:3(8Z,11Z,14Z)/0:0); NAD; NADH; PA(20:3(8Z,11Z,14Z)/22:4(7Z,10Z,13Z,16Z)); Phosphate; TG(20:3(8Z,11Z,14Z)/22:4(7Z,10Z,13Z,16Z)/20:3(8Z,11Z,14Z)); Water

## Reactions among these elements
1. Dihydroxyacetone phosphate + NADH => Glycerol 3-phosphate + NAD; enzyme: Glycerol-3-phosphate dehydrogenase [NAD(+)], cytoplasmic (GPD1)
2. Dihomo-γ-Linolenoyl-CoA + Glycerol 3-phosphate => Coenzyme A + LysoPA(20:3(8Z,11Z,14Z)/0:0); enzyme: Glycerol-3-phosphate acyltransferase (GNPAT)
3. LysoPA(20:3(8Z,11Z,14Z)/0:0) + Adrenoyl-CoA => Coenzyme A + PA(20:3(8Z,11Z,14Z)/22:4(7Z,10Z,13Z,16Z)); enzyme: 1-Acyl-sn-glycerol-3-phosphate acyltransferase (AGPAT1)
4. PA(20:3(8Z,11Z,14Z)/22:4(7Z,10Z,13Z,16Z)) + Water => DG(20:3(8Z,11Z,14Z)/22:4(7Z,10Z,13Z,16Z)/0:0) + Phosphate; enzyme: Phosphatidate phosphatase
5. DG(20:3(8Z,11Z,14Z)/22:4(7Z,10Z,13Z,16Z)/0:0) + Dihomo-γ-Linolenoyl-CoA => TG(20:3(8Z,11Z,14Z)/22:4(7Z,10Z,13Z,16Z)/20:3(8Z,11Z,14Z)) + Coenzyme A; enzyme: Diacylglycerol O-acyltransferase

## References
PMID 16305752, PMID 16276094, PMID 11860120, PMID 19393038, PMID 11827942, PMID 12077321